One subsystem of KBase model GCF_000011965.2, a genome-scale metabolic model of Ruegeria pomeroyi DSS-3: 6 reactions and 11 genes.
The model file names no subsystems; reactions are grouped by the subsystem or pathway that their identifiers have in BiGG, VMH, KEGG or MetaCyc, so a group may be only a fragment of its pathway.

- ATP + Glycine + gamma-Glutamylcysteine → ADP + Phosphate + GSH + H+ in the cytosol. gamma-L-Glutamyl-L-cysteine:glycine ligase (ADP-forming) (EC 6.3.2.3), encoded by SPO_RS02030.
- H2O2 + 2 GSH → 2 H2O + Oxidized glutathione in the cytosol. Glutathione:hydrogen-peroxide oxidoreductase (EC 1.11.1.9), encoded by SPO_RS18990.
- NADP + 2 GSH ⇌ NADPH + H+ + Oxidized glutathione in the cytosol. glutathione:NADP+ oxidoreductase (EC 1.6.4.2, 1.8.1.7), encoded by SPO_RS06770.
- H2O + GSH ⇌ L-Glutamate + Cys-Gly in the cytosol. glutathione gamma-glutamylaminopeptidase (EC 2.3.2.2, 3.4.19.13), encoded by SPO_RS03205 and SPO_RS04365 and SPO_RS17270.
- ATP + L-Glutamate + L-Cysteine → ADP + Phosphate + H+ + gamma-Glutamylcysteine in the cytosol. L-Glutamate:L-cysteine gamma-ligase (ADP-forming) (EC 6.3.2.2), encoded by SPO_RS18370.
- H2O + Cys-Gly ⇌ Glycine + L-Cysteine in the cytosol. L-cysteinylglycine dipeptidase (EC 3.4.11.1, 3.4.11.2, 3.4.11.23), encoded by SPO_RS19090 or SPO_RS12460 or SPO_RS14430 or SPO_RS18865.

Genes: SPO_RS02030, SPO_RS18370, SPO_RS19090, SPO_RS12460, SPO_RS14430, SPO_RS18865, SPO_RS18990, SPO_RS03205, SPO_RS04365, SPO_RS17270, SPO_RS06770

Subsystem: Glutathione metabolism